Beta-alanine metabolism in Escherichia coli KTE99
Subsystem of AGORA2 Escherichia coli KTE99, a genome-scale metabolic model of Escherichia coli KTE99, version 2.01. It holds 8 reactions and 17 genes.

1. Aminobutyraldehyde Dehydrogenase (ABUTD), EC 1.2.1.-, 1.2.1.19, 1.2.1.3
   4-Aminobutanal + H2O + NAD+ -> 4-Aminobutanoate + 2 H+ + NADH  (cytosol)
   Genes: (WP_000153502.1 or WP_000183973.1 or WP_000115964.1) or WI3_RS16105 or (WP_001289179.1 or WP_000799949.1 or WI3_RS05695) or WI3_RS16215

2. 4-Aminobutyraldehyde:nad[c]+ oxidoreductase (ABUTR), EC 1.2.1.3
   4-Aminobutanal + H2O + NADP+ <-> 4-Aminobutanoate + 2 H+ + NADPH  (cytosol)
   Genes: WP_000183973.1 or WP_000115964.1 or WP_000153502.1

3. Aspartate 1-Decarboxylase (ASP1DC), EC 4.1.1.11, 4.1.1.15
   L-aspartate + H+ -> beta-alanine + CO2  (cytosol)
   Genes: 1169371.3.235.peg

4. beta-Alanyl-N(pai)-methyl-L-histidine hydrolase (BAMHH)
   Anserine + H2O <-> 3-Methylhistidine + beta-alanine  (cytosol)
   Genes: WP_001534739.1

5. N-(D-1-carboxyethyl)-beta-alanine:NAD+ oxidoreductase(beta-alanine-forming) (CEBALAOR)
   beta-Alanopine + H2O + NAD+ <-> beta-alanine + H+ + NADH + Pyruvate  (cytosol)
   Genes: WI3_RS22585 or WP_000624375.1

6. N-Acetyl-beta-alanine amidohydrolase (NABALAAH)
   H2O + N-Acetyl-beta-alanine <-> Acetate + beta-alanine  (cytosol)
   Genes: WP_001298321.1 or WI3_RS19765 or WP_000271154.1

7. beta-Alanyl-CoA cmmonia-lyase (BACOAAL)
   beta-Alanyl-CoA <-> H+ + Ammonium + acryloyl-CoA(4-)  (cytosol)
   Genes: WP_001230079.1 or WI3_RS02785

8. Beta-Aminopropion Aldehyde:NAD+ Oxidoreductase (BAMPPALDOX)
   beta-Aminopropion aldehyde + H2O + NAD+ -> beta-alanine + 2 H+ + NADH  (cytosol)
   Genes: (WP_000183973.1 or WP_000115964.1 or WP_000153502.1) or WI3_RS16215

Genes: WP_000153502.1, WP_000183973.1, WP_000115964.1, WI3_RS16105, WP_001289179.1, WP_000799949.1, WI3_RS05695, WI3_RS16215, 1169371.3.235.peg, WP_001230079.1, WI3_RS02785, WP_001534739.1, WI3_RS22585, WP_000624375.1, WP_001298321.1, WI3_RS19765, WP_000271154.1